Path2Models BMID000000142339: Nicotinate and nicotinamide metabolism
Organism: Mycobacterium canettii CIPT 140070017
18 reactions and 14 genes.
The model assigns no subsystems; reactions are grouped by the KEGG pathway of their KEGG reaction, so a group may be only a fragment of its pathway. Arrows are two-way because the pipeline did not curate directions.

1. L-aspartate:oxygen oxidoreductase (MNXR55085_i), EC 1.4.3.16
   H(+) + hydrogen peroxide + Iminoaspartate <=> dioxygen + L-aspartate(1-)  (intracellular)
   Genes: BN45_40062

2. L-aspartate:NADP+ oxidoreductase (deaminating) (MNXR60407_i), EC 1.4.1.21
   H(+) + H(+) + Iminoaspartate + NADPH <=> L-aspartate(1-) + NADP(+)  (intracellular)
   Genes: BN45_40062

3. L-aspartate:NAD+ oxidoreductase (deaminating) (MNXR55081_i), EC 1.4.1.21
   H(+) + H(+) + NADH(2-) + Iminoaspartate <=> L-aspartate(1-) + NAD(+)  (intracellular)
   Genes: BN45_40062

4. Deamido-NAD+:L-glutamine amido-ligase (AMP-forming) (MNXR33034_i), EC 6.3.1.5, 6.3.5.1
   H2O + ATP + deamido-NAD(2-) + L-glutamine zwitterion <=> H(+) + diphosphate(3-) + AMP + NAD(+) + L-glutamate  (intracellular)
   Genes: BN45_50817

5. NAD+ phosphohydrolase (MNXR3745_i), EC 3.6.1.22, 3.6.1.9, 6.5.1.2
   H2O + NAD(+) <=> 2 H(+) + AMP + beta-nicotinamide D-ribonucleotide  (intracellular)
   Genes: BN45_60219

6. ATP:nicotinamide-nucleotide adenylyltransferase (MNXR3827_i), EC 2.7.7.1, 2.7.7.18
   H(+) + ATP + beta-nicotinamide D-ribonucleotide <=> diphosphate(3-) + NAD(+)  (intracellular)
   Genes: BN45_50797

7. ATP:NAD+ 2'-phosphotransferase (MNXR3759_i), EC 2.7.1.23
   H(+) + NADP(+) + ADP <=> ATP + NAD(+)  (intracellular)
   Genes: BN45_40170 or BN45_10176 or BN45_51093

8. NADPH:NAD+ oxidoreductase (MNXR3771_i), EC 1.6.1.1, 1.6.1.2
   NADPH + NAD(+) <=> NADH(2-) + NADP(+)  (intracellular)
   Genes: BN45_51093 or BN45_10176 or BN45_40170

9. deamido-NAD+:ammonia ligase (AMP-forming) (MNXR3769_i), EC 6.3.1.5, 6.3.5.1
   H(+) + diphosphate(3-) + AMP + NAD(+) <=> NH4(+) + ATP + deamido-NAD(2-)  (intracellular)
   Genes: BN45_50817

10. Deamino-NAD+ nucleotidohydrolase (MNXR1659_i), EC 3.6.1.22, 3.6.1.9
   H2O + deamido-NAD(2-) <=> 2 H(+) + AMP + nicotinate beta-D-ribonucleotide  (intracellular)
   Genes: BN45_60219

11. Nicotinate-nucleotide:pyrophosphate phosphoribosyltransferase (carboxylating) (MNXR55770_i), EC 2.4.2.19
   2 H(+) + 5-phosphoribosyl diphosphate + quinolinate(2-) <=> diphosphate(3-) + CO(2) + nicotinate beta-D-ribonucleotide  (intracellular)
   Genes: BN45_40063

12. ATP:nicotinamide-nucleotide adenylyltransferase (MNXR3836_i), EC 2.7.7.1, 2.7.7.18
   H(+) + nicotinate beta-D-ribonucleotide + ATP <=> diphosphate(3-) + deamido-NAD(2-)  (intracellular)
   Genes: BN45_50797

13. Nicotinate D-ribonucleotide:diphosphate phosphoribosyltransferase (MNXR55749_i), EC 2.4.2.11
   H(+) + nicotinate + 5-phosphoribosyl diphosphate <=> diphosphate(3-) + nicotinate beta-D-ribonucleotide  (intracellular)
   Genes: BN45_10641 or BN45_30412

14. Nicotinamide amidohydrolase (MNXR3835_i), EC 3.5.1.19
   H2O + nicotinamide <=> NH4(+) + nicotinate  (intracellular)
   Genes: BN45_50338

15. Nicotinate D-ribonucleoside:orthophosphate ribosyltransferase (MNXR3856_i), EC 2.4.2.1
   H(+) + nicotinate + alpha-D-ribose 1-phosphate(2-) <=> beta-D-ribosylnicotinate + phosphate  (intracellular)
   Genes: BN45_60346

16. glycerone phosphate:iminosuccinate alkyltransferase (cyclizing) (MNXR55871_i), EC 2.5.1.72
   Iminoaspartate + glycerone phosphate <=> 2 H2O + quinolinate(2-) + phosphate  (intracellular)
   Genes: BN45_40061

17. N-ribosylnicotinamide ribohydrolase (MNXR56074_i), EC 3.2.2.1, 3.2.2.3
   H(+) + nicotinamide + beta-D-ribose <=> beta-nicotinamide D-riboside + H2O  (intracellular)
   Genes: BN45_70035

18. N-Ribosylnicotinamide:orthophosphate ribosyltransferase (MNXR4360_i), EC 2.4.2.1
   H(+) + nicotinamide + alpha-D-ribose 1-phosphate(2-) <=> beta-nicotinamide D-riboside + phosphate  (intracellular)
   Genes: BN45_60346

Genes: BN45_60219, BN45_40062, BN45_40061, BN45_40063, BN45_60346, BN45_50797, BN45_50817, BN45_10641, BN45_30412, BN45_50338, BN45_70035, BN45_40170, BN45_10176, BN45_51093